One subsystem of Model Exported from COBRA Toolbox (hongzhonglu/yeast_GEM_multi_omics_analysis), a genome-scale metabolic model of Saccharomyces cerevisiae S288C: 29 reactions and 12 genes.

1. CAAX farnesyltransferase
   4-hydroxybenzoate + nonaprenyl diphosphate => diphosphate + nonaprenyl 4-hydroxybenzoate  (cytoplasm)
   Genes: RAM1 and RAM2
   Note: model.S(601,221) curated (PR #222) | rxnDirection curated (PR #227)

2. cis-prenyltransferase step 01
   farnesyl diphosphate + isopentenyl diphosphate => diphosphate + geranylgeranyl diphosphate  (cytoplasm)
   Genes: RER2 or SRT1

3. cis-prenyltransferase step 02
   geranylgeranyl diphosphate + isopentenyl diphosphate => diphosphate + pentaprenyl diphosphate  (cytoplasm)
   Genes: RER2 or SRT1

4. cis-prenyltransferase step 03
   isopentenyl diphosphate + pentaprenyl diphosphate => diphosphate + hexaprenyl diphosphate  (cytoplasm)
   Genes: RER2 or SRT1

5. cis-prenyltransferase step 04
   hexaprenyl diphosphate + isopentenyl diphosphate => diphosphate + heptaprenyl diphosphate  (cytoplasm)
   Genes: RER2 or SRT1

6. cis-prenyltransferase step 05
   heptaprenyl diphosphate + isopentenyl diphosphate => diphosphate + octaprenyl diphosphate  (cytoplasm)
   Genes: RER2 or SRT1

7. cis-prenyltransferase step 06
   isopentenyl diphosphate + octaprenyl diphosphate => diphosphate + nonaprenyl diphosphate  (cytoplasm)
   Genes: RER2 or SRT1

8. cis-prenyltransferase step 07
   isopentenyl diphosphate + nonaprenyl diphosphate => decaprenyl diphosphate + diphosphate  (cytoplasm)
   Genes: RER2 or SRT1

9. cis-prenyltransferase step 08
   decaprenyl diphosphate + isopentenyl diphosphate => diphosphate + undecaprenyl diphosphate  (cytoplasm)
   Genes: RER2 or SRT1

10. cis-prenyltransferase step 09
   isopentenyl diphosphate + undecaprenyl diphosphate => diphosphate + dodecaprenyl diphosphate  (cytoplasm)
   Genes: RER2 or SRT1

11. cis-prenyltransferase step 10
   dodecaprenyl diphosphate + isopentenyl diphosphate => diphosphate + tridecaprenyl diphosphate  (cytoplasm)
   Genes: RER2 or SRT1

12. cis-prenyltransferase step 11
   isopentenyl diphosphate + tridecaprenyl diphosphate => diphosphate + tetradecaprenyl diphosphate  (cytoplasm)
   Genes: RER2 or SRT1

13. cis-prenyltransferase step 12
   isopentenyl diphosphate + tetradecaprenyl diphosphate => diphosphate + pentadecaprenyl diphosphate  (cytoplasm)
   Genes: RER2 or SRT1

14. cis-prenyltransferase step 13
   isopentenyl diphosphate + pentadecaprenyl diphosphate => diphosphate + hexadecaprenyl diphosphate  (cytoplasm)
   Genes: RER2 or SRT1

15. cis-prenyltransferase step 14
   hexadecaprenyl diphosphate + isopentenyl diphosphate <=> diphosphate + heptadecaprenyl diphosphate  (cytoplasm)
   Genes: RER2 or SRT1

16. cis-prenyltransferase step 15
   heptadecaprenyl diphosphate + isopentenyl diphosphate <=> diphosphate + octadecaprenyl diphosphate  (cytoplasm)
   Genes: RER2 or SRT1

17. cis-prenyltransferase step 16
   isopentenyl diphosphate + octadecaprenyl diphosphate => diphosphate + nonadecaprenyl diphosphate  (cytoplasm)
   Genes: RER2 or SRT1

18. cis-prenyltransferase step 17
   isopentenyl diphosphate + nonadecaprenyl diphosphate => diphosphate + icosaprenyl diphosphate  (cytoplasm)
   Genes: RER2 or SRT1

19. cis-prenyltransferase step 18
   icosaprenyl diphosphate + isopentenyl diphosphate => diphosphate + henicosaprenyl diphosphate  (cytoplasm)
   Genes: RER2 or SRT1

20. cis-prenyltransferase step 19
   henicosaprenyl diphosphate + isopentenyl diphosphate => diphosphate + docosaprenyl diphosphate  (cytoplasm)
   Genes: RER2 or SRT1

21. hydroxymethylglutaryl CoA synthase
   acetoacetyl-CoA + acetyl-CoA + H2O => 3-hydroxy-3-methylglutaryl-CoA + CoA + H+  (cytoplasm)
   Genes: ERG13
   Note: alternative MetaNetX ID MNXR100660 (PR #220)

22. hydroxymethylglutaryl CoA reductase
   3-hydroxy-3-methylglutaryl-CoA + 2 H+ + 2 NADPH => (R)-mevalonate + CoA + 2 NADP(+)  (cytoplasm)
   Genes: HMG2 or HMG1
   Note: alternative MetaNetX ID MNXR100659 (PR #220)

23. mevalonate kinase (ctp)
   (R)-mevalonate + CTP => (R)-5-phosphomevalonic acid + CDP + H+  (cytoplasm)
   Genes: ERG12

24. phosphomevalonate kinase
   (R)-5-phosphomevalonic acid + ATP => (R)-5-diphosphomevalonic acid + ADP  (cytoplasm)
   Genes: ERG8

25. mevalonate pyrophoshate decarboxylase
   (R)-5-diphosphomevalonic acid + ATP => ADP + CO2 + isopentenyl diphosphate + phosphate  (cytoplasm)
   Genes: MVD1

26. dimethylallyltranstransferase
   isopentenyl diphosphate + prenyl diphosphate(3-) => diphosphate + geranyl diphosphate  (cytoplasm)
   Genes: ERG20

27. geranyltranstransferase
   geranyl diphosphate + isopentenyl diphosphate => farnesyl diphosphate + diphosphate  (cytoplasm)
   Genes: ERG20

28. isopentenyl-diphosphate D-isomerase
   isopentenyl diphosphate <=> prenyl diphosphate(3-)  (cytoplasm)
   Genes: IDI1

29. hydroxymethylglutaryl CoA synthase
   acetoacetyl-CoA + acetyl-CoA + H2O => 3-hydroxy-3-methylglutaryl-CoA + CoA + H+  (cytoplasm)
   Genes: ERG13

Subsystem: Terpenoid backbone biosynthesis